Terpenoid backbone biosynthesis in an organism or community that the file does not name
Subsystem of Salmonella_4 (cgj-tang/MAMBO_MCMC_run), a genome-scale metabolic model of an organism or community that the file does not name. It holds 13 reactions and 9 genes.
The model file names no subsystems; reactions are grouped by the subsystem or pathway that their identifiers have in BiGG, VMH, KEGG or MetaCyc, so a group may be only a fragment of its pathway.

- NADPH + H+ + 1-Hydroxy-2-methyl-2-butenyl 4-diphosphate -> H2O + NADP + Isopentenyldiphosphate in the cytosol_0. isopentenyl-diphosphate:NAD(P)+ oxidoreductase (EC 1.17.1.2), encoded by kb|g.1630.peg.1484.
- Isopentenyldiphosphate + Farnesyldiphosphate -> PPi + Geranylgeranyl diphosphate in the cytosol_0. trans,trans-Farnesyl-diphosphate:isopentenyl-diphosphate (EC 2.5.1.29), encoded by kb|g.1630.peg.2530.
- 7 Isopentenyldiphosphate + trans,trans,cis-Geranylgeranyl diphosphate -> 7 PPi + Bactoprenyl diphosphate in the cytosol_0. di-trans,poly-cis-Decaprenyl-diphosphate:isopentenyl-diphosphate (EC 2.5.1.31), encoded by kb|g.1630.peg.3120.
- Isopentenyldiphosphate <-> DMAPP in the cytosol_0. Isopentenyl-diphosphate delta3-delta2-isomerase (EC 5.3.3.2), encoded by kb|g.1630.peg.1431.
- Isopentenyldiphosphate + DMAPP -> PPi + Geranyldiphosphate in the cytosol_0. Dimethylallyl-diphosphate:isopentenyl-diphosphate (EC 2.5.1.1), encoded by (kb|g.1630.peg.525) and (kb|g.1630.peg.2530) and unknown gene and (kb|g.1630.peg.525).
- Isopentenyldiphosphate + Geranyldiphosphate -> PPi + Farnesyldiphosphate in the cytosol_0. Geranyl-diphosphate:isopentenyl-diphosphate geranyltrans-transferase (EC 2.5.1.10), encoded by (kb|g.1630.peg.525) and (kb|g.1630.peg.2530) and unknown gene and (kb|g.1630.peg.525).
- NADPH + H+ + 1-Hydroxy-2-methyl-2-butenyl 4-diphosphate -> H2O + NADP + DMAPP in the cytosol_0. dimethyallyl diphosphate:NADP+ oxidoreductase (EC 1.17.1.2), encoded by kb|g.1630.peg.1484.
- NADP + 2-C-methyl-D-erythritol4-phosphate <-> NADPH + H+ + 1-deoxy-D-xylulose5-phosphate in the cytosol_0. 1-Deoxy-D-xylulose-5-phosphate isomeroreductase (EC 1.1.1.267), encoded by kb|g.1630.peg.3930.
- NADH + H+ + 1-Hydroxy-2-methyl-2-butenyl 4-diphosphate -> H2O + NAD + Isopentenyldiphosphate in the cytosol_0. 1-hydroxy-2-methyl-2-(E)-butenyl 4-diphosphate reductase (ipdp) (EC 1.17.1.2), encoded by kb|g.1630.peg.1484.
- NADH + H+ + 1-Hydroxy-2-methyl-2-butenyl 4-diphosphate -> H2O + NAD + DMAPP in the cytosol_0. 1-hydroxy-2-methyl-2-(E)-butenyl 4-diphosphate reductase (dmpp) (EC 1.17.1.2), encoded by kb|g.1630.peg.1484.
- CTP + 2-C-methyl-D-erythritol4-phosphate <-> PPi + 4--cytidine5-diphospho-2-C-methyl-D-erythritol in the cytosol_0. CTP: 2-C-Methyl-D-erythritol 4-phosphate cytidylyltransferase (EC 2.7.7.60), encoded by kb|g.1630.peg.1732.
- ATP + 4--cytidine5-diphospho-2-C-methyl-D-erythritol <-> ADP + 2-phospho-4--cytidine5-diphospho-2-C-methyl-D-erythritol in the cytosol_0. ATP: 4-(Cytidine 5'-diphospho)-2-C-methyl-D-erythritol (EC 2.7.1.148), encoded by kb|g.1630.peg.4439.
- 2-phospho-4--cytidine5-diphospho-2-C-methyl-D-erythritol <-> CMP + 2-C-methyl-D-erythritol2-4-cyclodiphosphate in the cytosol_0. 2-Phospho-4-(cytidine 5'-diphospho)-2-C-methyl-D-erythritol (EC 4.6.1.12), encoded by kb|g.1630.peg.1993.